Propanoate metabolism in Desulfovibrio vulgaris (strain RCH1)
Subsystem of Path2Models BMID000000142578, a genome-scale metabolic model of Desulfovibrio vulgaris (strain RCH1). It holds 9 reactions and 10 genes.
The model assigns no subsystems; reactions are grouped by the KEGG pathway of their KEGG reaction, so a group may be only a fragment of its pathway. Arrows are two-way because the pipeline did not curate directions.

- H(+) + malonyl-CoA(5-) + ADP + phosphate <=> acetyl-CoA(4-) + ATP + bicarbonate in the intracellular. Acetyl-CoA:carbon-dioxide ligase (ADP-forming) (EC 6.4.1.2), encoded by Deval_2071.
- H(+) + ATP + propionate <=> diphosphate(3-) + propanoyl-AMP(1-) in the intracellular. ATP:propanoate adenylyltransferase (EC 2.8.3.1, 6.2.1.1, 6.2.1.17), encoded by Deval_0689 or Deval_2095 or Deval_2742.
- H(+) + AMP + propionyl-CoA(4-) <=> CoA + propanoyl-AMP(1-) in the intracellular. Propionyladenylate:CoA propionyltransferase (EC 6.2.1.1, 6.2.1.17), encoded by Deval_0689 or Deval_2095 or Deval_2742.
- ATP + propionate <=> propanoyl phosphate + ADP in the intracellular. ATP:propanoate phosphotransferase (EC 2.7.2.1, 2.7.2.15), encoded by Deval_2801.
- CoA + propanoyl phosphate <=> propionyl-CoA(4-) + phosphate in the intracellular. propanoyl-CoA:phosphate propanoyltransferase (EC 2.3.1.8, 2.3.1.n10), encoded by Deval_2800.
- formate + propionyl-CoA(4-) <=> CoA + 2-oxobutanoate in the intracellular. propanoyl-CoA:formate C-propanoyltransferase (EC 2.3.1.54), encoded by Deval_2110 or Deval_2606.
- H(+) + NADH(2-) + 2-oxobutanoate <=> 2-hydroxybutyrate + NAD(+) in the intracellular. 2-Hydroxybutyrate:NAD+ oxidoreductase (EC 1.1.1.27), encoded by Deval_0552.
- ADP + phosphate + succinyl-CoA(5-) <=> CoA + succinate(2-) + ATP in the intracellular. Succinate:CoA ligase (ADP-forming) (EC 6.2.1.4, 6.2.1.5), encoded by Deval_1986.
- H(+) + CoA + succinate(2-) + GTP <=> GDP(2-) + phosphate + succinyl-CoA(5-) in the intracellular. Succinate:CoA ligase (GDP-forming) (EC 6.2.1.4), encoded by Deval_1986.